Pathway: Viral life cycle - HIV-1 - Gordonia sp. PS3
KEGG pathway gop03250
Organism: Gordonia sp. PS3 (Prokaryotes > Bacteria > Actinomycetota > Gordonia)
Projected from a reference pathway through KEGG orthologs, so not all of it need apply to this organism.
Only part of this genome's gene assignments is listed here.
Class: Genetic Information Processing > Information processing in viruses

## Genes
ACE11G_17485: peptidylprolyl isomerase [K03767; EC 5.2.1.8]
